Nicotinate and nicotinamide metabolism in Salinibacter ruber (strain M8)
Subsystem of Path2Models BMID000000140285, a genome-scale metabolic model of Salinibacter ruber (strain M8). It holds 22 reactions and 27 genes.
The model assigns no subsystems; reactions are grouped by the KEGG pathway of their KEGG reaction, so a group may be only a fragment of its pathway. Arrows are two-way because the pipeline did not curate directions.

1. L-aspartate:oxygen oxidoreductase, EC 1.4.3.16
   H(+) + hydrogen peroxide + Iminoaspartate <=> dioxygen + L-aspartate(1-)  (intracellular)
   Genes: SRM_02125 or MetaCyc_GCIK_2727_MONOMER

2. L-aspartate:NADP+ oxidoreductase (deaminating), EC 1.4.1.21
   H(+) + H(+) + Iminoaspartate + NADPH <=> L-aspartate(1-) + NADP(+)  (intracellular)
   Genes: SRM_02125

3. L-aspartate:NAD+ oxidoreductase (deaminating), EC 1.4.1.21
   H(+) + H(+) + NADH(2-) + Iminoaspartate <=> L-aspartate(1-) + NAD(+)  (intracellular)
   Genes: SRM_02125

4. Deamido-NAD+:L-glutamine amido-ligase (AMP-forming), EC 6.3.1.5, 6.3.5.1
   H2O + ATP + deamido-NAD(2-) + L-glutamine zwitterion <=> H(+) + diphosphate(3-) + AMP + NAD(+) + L-glutamate  (intracellular)
   Genes: SRM_00481 or MetaCyc_GCIK_2730_MONOMER

5. ATP:nicotinamide-nucleotide adenylyltransferase, EC 2.7.7.1, 2.7.7.18
   H(+) + ATP + beta-nicotinamide D-ribonucleotide <=> diphosphate(3-) + NAD(+)  (intracellular)
   Genes: SRM_02289

6. ATP:NAD+ 2'-phosphotransferase, EC 2.7.1.23
   H(+) + NADP(+) + ADP <=> ATP + NAD(+)  (intracellular)
   Genes: SRM_01811 or SRM_02430 or SRM_02431 or SRM_02432 or MetaCyc_GCIK_2876_MONOMER

7. NADPH:NAD+ oxidoreductase, EC 1.6.1.1, 1.6.1.2
   NADPH + NAD(+) <=> NADH(2-) + NADP(+)  (intracellular)
   Genes: SRM_02430 or SRM_02431 or SRM_02432 or SRM_01811 or MetaCyc_GCIK_2860_MONOMER or MetaCyc_GCIK_2861_MONOMER or MetaCyc_GCIK_2862_MONOMER

8. NADP+ 2'-phosphohydrolase, EC 3.1.3.-
   H2O + NADP(+) <=> NAD(+) + phosphate  (intracellular)
   Genes: MetaCyc_GCIK_2072_MONOMER or MetaCyc_GCIK_3148_MONOMER

9. deamido-NAD+:ammonia ligase (AMP-forming), EC 6.3.1.5, 6.3.5.1
   H(+) + diphosphate(3-) + AMP + NAD(+) <=> NH4(+) + ATP + deamido-NAD(2-)  (intracellular)
   Genes: SRM_00481

10. ATP:nicotinamide-nucleotide adenylyltransferase, EC 2.7.7.1, 2.7.7.18
   H(+) + nicotinate beta-D-ribonucleotide + ATP <=> diphosphate(3-) + deamido-NAD(2-)  (intracellular)
   Genes: SRM_02289 or MetaCyc_GCIK_2729_MONOMER

11. Nicotinate-nucleotide:pyrophosphate phosphoribosyltransferase (carboxylating), EC 2.4.2.19
   2 H(+) + 5-phosphoribosyl diphosphate + quinolinate(2-) <=> diphosphate(3-) + CO(2) + nicotinate beta-D-ribonucleotide  (intracellular)
   Genes: SRM_02124 or MetaCyc_GCIK_2728_MONOMER

12. Nicotinate D-ribonucleotide phosphohydrolase, EC 3.1.3.5
   nicotinate beta-D-ribonucleotide + H2O <=> beta-D-ribosylnicotinate + phosphate  (intracellular)
   Genes: SRM_02050

13. Nicotinate D-ribonucleoside:orthophosphate ribosyltransferase, EC 2.4.2.1
   H(+) + nicotinate + alpha-D-ribose 1-phosphate(2-) <=> beta-D-ribosylnicotinate + phosphate  (intracellular)
   Genes: SRM_00868 or SRM_02355

14. Nicotinate D-ribonucleotide:diphosphate phosphoribosyltransferase, EC 2.4.2.11
   H(+) + nicotinate + 5-phosphoribosyl diphosphate <=> diphosphate(3-) + nicotinate beta-D-ribonucleotide  (intracellular)
   Genes: SRM_00427 or MetaCyc_GCIK_2858_MONOMER

15. Nicotinamide-D-ribonucleotide amidohydrolase, EC 3.5.1.42
   H2O + beta-nicotinamide D-ribonucleotide <=> NH4(+) + nicotinate beta-D-ribonucleotide  (intracellular)

16. Nicotinamide amidohydrolase, EC 3.5.1.19
   H2O + nicotinamide <=> NH4(+) + nicotinate  (intracellular)
   Genes: SRM_01648 or MetaCyc_GCIK_2857_MONOMER

17. NAD nucleosidase, mitochondrial, EC 3.2.2.5, 3.2.2.6, 3.5.1.-
   H2O + NAD(+) <=> H(+) + nicotinamide + ADP-D-ribose  (intracellular)

18. N-Ribosylnicotinamide:orthophosphate ribosyltransferase, EC 2.4.2.1
   H(+) + nicotinamide + alpha-D-ribose 1-phosphate(2-) <=> beta-nicotinamide D-riboside + phosphate  (intracellular)
   Genes: SRM_00868 or SRM_02355

19. Nicotinamide ribonucleotide phosphohydrolase, EC 3.1.3.5
   H2O + beta-nicotinamide D-ribonucleotide <=> beta-nicotinamide D-riboside + phosphate  (intracellular)
   Genes: SRM_02050

20. Nicotinamide D-ribonucleotide phosphoribohydrolase, EC 3.2.2.14
   H2O + beta-nicotinamide D-ribonucleotide <=> H(+) + nicotinamide + D-ribose 5-phosphate  (intracellular)

21. NAD+ phosphohydrolase, EC 3.6.1.22, 3.6.1.9, 6.5.1.2
   H2O + NAD(+) <=> 2 H(+) + AMP + beta-nicotinamide D-ribonucleotide  (intracellular)

22. glycerone phosphate:iminosuccinate alkyltransferase (cyclizing), EC 2.5.1.72
   Iminoaspartate + glycerone phosphate <=> 2 H2O + quinolinate(2-) + phosphate  (intracellular)
   Genes: SRM_02123 or MetaCyc_GCIK_2726_MONOMER

Genes: SRM_02125, MetaCyc_GCIK_2727_MONOMER, SRM_02123, MetaCyc_GCIK_2726_MONOMER, SRM_02124, MetaCyc_GCIK_2728_MONOMER, SRM_02050, SRM_00868, SRM_02355, SRM_02289, MetaCyc_GCIK_2729_MONOMER, SRM_00481, MetaCyc_GCIK_2730_MONOMER, SRM_00427, MetaCyc_GCIK_2858_MONOMER, SRM_01648, MetaCyc_GCIK_2857_MONOMER, SRM_01811, SRM_02430, SRM_02431, SRM_02432, MetaCyc_GCIK_2876_MONOMER, MetaCyc_GCIK_2860_MONOMER, MetaCyc_GCIK_2861_MONOMER, MetaCyc_GCIK_2862_MONOMER, MetaCyc_GCIK_2072_MONOMER, MetaCyc_GCIK_3148_MONOMER